One subsystem of pseudomonas_carveme (bnsb-lab-iith/NAViFluX), a genome-scale metabolic model of an organism or community that the file does not name: 118 reactions and 38 genes.
The model file names no subsystems; reactions are grouped by the subsystem or pathway that their identifiers have in BiGG, VMH, KEGG or MetaCyc, so a group may be only a fragment of its pathway.

1. 2-oxobutanoate transport via diffusion (extracellular to periplasm)
   2-Oxobutanoate [extracellular space] <-> 2-Oxobutanoate [periplasm]
   Genes: NP_251590.1 or NP_252382.1
   MetaNetX MNXR94814

2. 3-methylbutanoic acid transport via diffusion (extracellular to periplasm)
   3-Methylbutanoic acid [extracellular space] <-> 3-Methylbutanoic acid [periplasm]
   Genes: NP_251590.1 or NP_252382.1
   MetaNetX MNXR94918

3. Protocatechuate outher membrane transport
   3,4-Dihydroxybenzoate [extracellular space] <-> 3,4-Dihydroxybenzoate [periplasm]
   Genes: NP_248967.1
   MetaNetX MNXR94985

4. 4-hydroxybenzaldehyde transport via diffusion (extracellular to periplasm)
   4-Hydroxybenzaldehyde [extracellular space] <-> 4-Hydroxybenzaldehyde [periplasm]
   Genes: NP_251590.1 or NP_252382.1
   MetaNetX MNXR95006

5. 4-Hydroxybenzoate transport (extracellular)
   4-Hydroxybenzoate [extracellular space] <-> 4-Hydroxybenzoate [periplasm]
   Genes: NP_248931.1 or NP_251590.1 or NP_252382.1
   MetaNetX MNXR95013

6. 6 acetylthiohexanoic acid transport via diffusion  extracellular to periplasm
   6 acetylthiohexanoic acid [extracellular space] -> 6 acetylthiohexanoic acid [periplasm]
   Genes: NP_249979.1

7. Nicotinic acid transport
   6-Hydroxynicotinate [extracellular space] <-> 6-Hydroxynicotinate [periplasm]
   Genes: NP_250903.1

8. Adenosine transport via diffusion (extracellular to periplasm)
   Adenosine [extracellular space] <-> Adenosine [periplasm]
   Genes: NP_248855.1 or NP_248925.1
   MetaNetX MNXR95460

9. L Alaninylhistidine transport via diffusion  extracellular to periplasm
   L alaninylhistidine [extracellular space] <-> L alaninylhistidine [periplasm]
   Genes: NP_253191.1

10. L Alaninylleucine transport via diffusion  extracellular to periplasm
   L alaninylleucine [extracellular space] <-> L alaninylleucine [periplasm]
   Genes: NP_253191.1

11. L Alaninylthreonine transport via diffusion  extracellular to periplasm
   L alaninylthreonine [extracellular space] <-> L alaninylthreonine [periplasm]
   Genes: NP_253191.1

12. L Alaninyltryptophan transport via diffusion  extracellular to periplasm
   L alaninyltryptophan [extracellular space] <-> L alaninyltryptophan [periplasm]
   Genes: NP_253191.1

13. Arsenate transporter (extracellular to periplasm)
   Arsenate [extracellular space] <-> Arsenate [periplasm]
   Genes: NP_251590.1 or NP_252382.1
   MetaNetX MNXR96076

14. Beta alanyl L alanine transport via diffusion  extracellular to periplasm
   Beta alanylL alanine [extracellular space] <-> Beta alanylL alanine [periplasm]
   Genes: NP_253191.1

15. Beta alanyl beta alanine transport via diffusion  extracellular to periplasm
   Beta alanyl beta alanine [extracellular space] <-> Beta alanyl beta alanine [periplasm]
   Genes: NP_253191.1

16. Beta alanyl L glycine transport via diffusion  extracellular to periplasm
   Beta alanylL glycine [extracellular space] <-> Beta alanylL glycine [periplasm]
   Genes: NP_253191.1

17. L Histidinylglycine transport via diffusion  extracellular to periplasm
   Beta alanylL leucine [extracellular space] <-> Beta alanylL leucine [periplasm]
   Genes: NP_253191.1

18. Beta Alaninamide transport via diffusion  extracellular to periplasm
   Beta Alaninamide [extracellular space] <-> Beta Alaninamide [periplasm]
   Genes: NP_253191.1

19. Butanol transport via diffusion (extracellular to periplasm)
   Butanol [extracellular space] <-> Butanol [periplasm]
   Genes: NP_251590.1 or NP_252382.1
   MetaNetX MNXR96338

20. Benzyl alcohol transport via diffusion (extraorganism to periplasm)
   Benzyl alcohol [periplasm] <-> Benzyl alcohol [extracellular space]
   Genes: NP_251590.1 or NP_252382.1
   MetaNetX MNXR96361

21. Benzaldehyde transport via diffusion (Extra-organism to periplasm)
   Benzaldehyde [periplasm] <-> Benzaldehyde [extracellular space]
   Genes: NP_251590.1 or NP_252382.1
   MetaNetX MNXR96364

22. Benzoate transport via diffusion (extracellular to periplasm)
   Benzoate [extracellular space] <-> Benzoate [periplasm]
   Genes: NP_251590.1 or NP_252382.1
   Rhea 32811, 32812; MetaNetX MNXR96370

23. L Carnosine transport via diffusion  extracellular to periplasm
   L-Carnosine [extracellular space] <-> L-Carnosine [periplasm]
   Genes: NP_253191.1

24. Chloramphenicol transport via TolC system
   Chloramphenicol [periplasm] + H+ [periplasm] -> Chloramphenicol [extracellular space] + H+ [cytosol]
   Genes: (NP_249116.1 and NP_249117.1 and NP_249118.1) or (NP_250708.1 and NP_253289.1 and NP_253661.1) or (NP_253144.1 and NP_253145.1 and NP_253146.1)
   MetaNetX MNXR96809

25. Cromate transport via diffusion (extracellular to periplasm)
   Chromate [extracellular space] <-> Chromate [periplasm]
   Genes: NP_251590.1 or NP_252382.1
   Rhea 32819, 32820; MetaNetX MNXR96914

26. Cupper transport via ton system  extracellular
   Copper [extracellular space] + H+ [periplasm] -> Copper [periplasm] + H+ [cytosol]
   Genes: NP_248890.1 and NP_249660.1 and NP_252479.1

27. Fatty acid (dodecanoate) transport via facilitated irreversible diffusion (extracellular to periplasm)
   Dodecanoate (n-C12:0) [extracellular space] -> Dodecanoate (n-C12:0) [periplasm]
   Genes: NP_249979.1 or NP_250455.1
   MetaNetX MNXR97211

28. D lysine transport via diffusion  extracellular to periplasm
   D-Lysine [extracellular space] <-> D-Lysine [periplasm]
   Genes: NP_249649.1

29. Dimethyl sulfone transport via diffusion  extracellular to periplasm
   Dimethyl sulfone [extracellular space] <-> Dimethyl sulfone [periplasm]
   Genes: NP_248982.1

30. Doxorubicin transport via TolC system
   Doxorubicin [periplasm] + H+ [periplasm] -> Doxorubicin [extracellular space] + H+ [cytosol]
   Genes: NP_250708.1 and NP_253289.1 and NP_253661.1
   MetaNetX MNXR97761

31. Ferric-dicitrate transport via ton system (extracellular)
   Fe(III)dicitrate [extracellular space] + H+ [periplasm] -> Fe(III)dicitrate [periplasm] + H+ [cytosol]
   Genes: (NP_248890.1 and NP_249660.1 and NP_251958.1) or (NP_248890.1 and NP_249660.1 and NP_252590.1) or (NP_249660.1 and NP_249661.1 and NP_250304.1) or (NP_249660.1 and NP_249661.1 and NP_252590.1 and NP_254218.1)
   MetaNetX MNXR99509

32. Fe-enterobactin transport via ton system (extracellular)
   Fe-enterobactin [extracellular space] + H+ [periplasm] -> Fe-enterobactin [periplasm] + H+ [cytosol]
   Genes: (NP_249660.1 and NP_249661.1) or (NP_248890.1 and NP_249622.1 and NP_249660.1) or (NP_249660.1 and NP_249661.1 and NP_251378.1) or (NP_249660.1 and NP_249661.1 and NP_251378.1 and NP_254218.1)
   MetaNetX MNXR99549

33. Ferroxamine transport via ton system (extracellular)
   Generic ferrioxamine-Fe-III [extracellular space] + H+ [periplasm] -> Generic ferrioxamine-Fe-III [periplasm] + H+ [cytosol]
   Genes: (NP_249660.1 and NP_249661.1) or (NP_248890.1 and NP_249660.1 and NP_251156.1) or (NP_249660.1 and NP_249661.1 and NP_253524.1) or (NP_249660.1 and NP_249661.1 and NP_251601.1 and NP_254218.1) or (NP_249660.1 and NP_249661.1 and NP_253524.1 and NP_254218.1)
   MetaNetX MNXR143102

34. Fusidic acid transport via TolC system
   Fusidic acid [periplasm] + H+ [periplasm] -> Fusidic acid [extracellular space] + H+ [cytosol]
   Genes: NP_250708.1 and NP_253289.1 and NP_253661.1
   MetaNetX MNXR99718

35. Gallate outer membrane porin transport
   Gallic acid [extracellular space] <-> Gallic acid [periplasm]
   Genes: NP_248931.1
   MetaNetX MNXR100048

36. L Glycinylglutamine transport via diffusion  extracellular to periplasm
   L glycinylglutamine [extracellular space] <-> L glycinylglutamine [periplasm]
   Genes: NP_253191.1

37. L Histidinylglycine transport via diffusion  extracellular to periplasm
   L glycinylglutamate [extracellular space] <-> L glycinylglutamate [periplasm]
   Genes: NP_253191.1

38. L Glycinylglycine transport via diffusion  extracellular to periplasm
   Glycylglycine [extracellular space] <-> Glycylglycine [periplasm]
   Genes: NP_253191.1

39. L Glycinylmethionine transport via diffusion  extracellular to periplasm
   L Glycinylmethionine [extracellular space] <-> L Glycinylmethionine [periplasm]
   Genes: NP_253191.1

40. L GlyPhe transport via diffusion  extracellular to periplasm
   Glycylphenylalanine [extracellular space] <-> Glycylphenylalanine [periplasm]
   Genes: NP_253191.1

41. L Glycinylserine transport via diffusion  extracellular to periplasm
   L glycinylserine [extracellular space] <-> L glycinylserine [periplasm]
   Genes: NP_253191.1

42. Guanine transport via diffusion (extracellular to periplasm)
   Guanine [extracellular space] <-> Guanine [periplasm]
   Genes: NP_248855.1 or NP_248925.1 or NP_251590.1 or NP_252382.1
   MetaNetX MNXR100465

43. Hexadecanoate transport via facilitated irreversible diffusion (extracellular to periplasm)
   Hexadecanoate (n-C16:0) [extracellular space] -> Hexadecanoate (n-C16:0) [periplasm]
   Genes: NP_249979.1 or NP_250455.1
   Rhea 45256, 45257; MetaNetX MNXR99101

44. Hexadecenoate transport via facilitated irreversible diffusion (extracellular to periplasm)
   Hexadecenoate (n-C16:1) [extracellular space] -> Hexadecenoate (n-C16:1) [periplasm]
   Genes: NP_249979.1 or NP_250455.1
   MetaNetX MNXR99102

45. L Histidinylglycine transport via diffusion  extracellular to periplasm
   L histidinylglycine [extracellular space] <-> L histidinylglycine [periplasm]
   Genes: NP_253191.1

46. L Histidinylhistidine transport via diffusion  extracellular to periplasm
   L histidinylhistidine [extracellular space] <-> L histidinylhistidine [periplasm]
   Genes: NP_253191.1

47. Heptanoate transport via diffusion  extracellular to periplasm
   Heptanoate [extracellular space] -> Heptanoate [periplasm]
   Genes: NP_249979.1

48. Isobutyrate transport via diffusion (extracellular to periplasm)
   Isobutyrate [extracellular space] <-> Isobutyrate [periplasm]
   Genes: NP_251590.1 or NP_252382.1
   MetaNetX MNXR100778

49. Inosine transport via diffusion (extracellular to periplasm)
   Inosine [extracellular space] <-> Inosine [periplasm]
   Genes: NP_248855.1 or NP_248925.1
   MetaNetX MNXR100849

50. L-cysteate transport via ABC system  (extracellular to periplasm)
   L-Cysteate [extracellular space] <-> L-Cysteate [periplasm]
   Genes: NP_251590.1 or NP_252382.1
   MetaNetX MNXR101035

51. Leucylleucine transport via diffusion  extracellular to periplasm
   Leucylleucine [extracellular space] <-> Leucylleucine [periplasm]
   Genes: NP_253191.1

52. Linoleic acid  n C182  transport periplasm
   Linoleic acid (all cis C18:2) n-6 [extracellular space] -> Linoleic acid (all cis C18:2) n-6 [periplasm]
   Genes: NP_249979.1

53. Nonanoate transport via diffusion  extracellular to periplasm
   Nonanoate [extracellular space] -> Nonanoate [periplasm]
   Genes: NP_249979.1

54. Octadecanoate transport via facilitated irreversible diffusion (extracellular to periplasm)
   Octadecanoate (n-C18:0) [extracellular space] -> Octadecanoate (n-C18:0) [periplasm]
   Genes: NP_249979.1 or NP_250455.1
   Rhea 39807, 39808; MetaNetX MNXR99109

55. Octadecenoate (n-C18:1) transport via facilitated irreversible diffusion (extracellular to periplasm)
   Octadecenoate (n-C18:1) [extracellular space] -> Octadecenoate (n-C18:1) [periplasm]
   Genes: NP_249979.1 or NP_250455.1
   Rhea 33655, 33656; MetaNetX MNXR99110

56. Oxalate:Formate antiporter (extracellular to periplasm)
   Oxalate [extracellular space] <-> Oxalate [periplasm]
   Genes: NP_251590.1 or NP_252382.1
   MetaNetX MNXR102238

57. Pentasulfonate transport via diffusion  extracellular to periplasm
   Pentanesulfonate [extracellular space] <-> Pentanesulfonate [periplasm]
   Genes: NP_248982.1
   MetaNetX MNXR102485

58. 1  Phenyldecanoic acid transport via diffusion  extracellular to periplasm
   10 Phenyldecanoic acid [extracellular space] -> 10 Phenyldecanoic acid [periplasm]
   Genes: NP_249979.1

59. 7 Phenylheptanoic acid transport via diffusion  extracellular to periplasm
   7 Phenylheptanoic acid [extracellular space] -> 7 Phenylheptanoic acid [periplasm]
   Genes: NP_249979.1

60. 6 Phenylhexanoic transport via diffusion  extracellular to periplasm
   6 Phenylhexanoic acid [extracellular space] -> 6 Phenylhexanoic acid [periplasm]
   Genes: NP_249979.1

61. Heme ton dependend transport system  extracellular to periplasm
   H+ [periplasm] + Protoheme [extracellular space] -> H+ [cytosol] + Protoheme [periplasm]
   Genes: NP_248890.1 and NP_249660.1 and NP_253398.1

62. 9 Phenylnonanoic acid transport via diffusion  extracellular to periplasm
   9 Phenylnonanoic acid [extracellular space] -> 9 Phenylnonanoic acid [periplasm]
   Genes: NP_249979.1

63. 8 Phenyloctanoic acid transport via diffusion  extracellular to periplasm
   8 Phenyloctanoic acid [extracellular space] -> 8 Phenyloctanoic acid [periplasm]
   Genes: NP_249979.1

64. 5 Phenylvaleric acid transport via diffusion  extracellular to periplasm
   5 phenylvaleric acid [extracellular space] -> 5 phenylvaleric acid [periplasm]
   Genes: NP_249979.1

65. Diphosphate transporter  periplasm
   Diphosphate [extracellular space] <-> Diphosphate [periplasm]
   Genes: NP_251969.1

66. Propanol transport via diffusion (extracellular to periplasm)
   1-Propanol [extracellular space] <-> 1-Propanol [periplasm]
   Genes: NP_251590.1 or NP_252382.1
   MetaNetX MNXR103125

67. Pentanoate transport via diffusion (extracellular to periplasm)
   Pentanoate [extracellular space] <-> Pentanoate [periplasm]
   Genes: NP_251590.1 or NP_252382.1
   MetaNetX MNXR103320

68. 6E  Octadec 6 enoic acid transport via facilitated irreversible diffusion  extracellular to periplasm
   Petroselaidic acid [extracellular space] -> Petroselaidic acid [periplasm]
   Genes: NP_249979.1

69. Salmochelin S4 Fe III transport via ton system extracellular
   H+ [periplasm] + Salmochelin-S4-Fe-III [extracellular space] -> H+ [cytosol] + Salmochelin-S4-Fe-III [periplasm]
   Genes: (NP_249622.1 and NP_249660.1 and NP_249661.1 and NP_254218.1) or (NP_249660.1 and NP_249661.1 and NP_250612.1 and NP_254218.1) or (NP_249660.1 and NP_249661.1 and NP_251378.1 and NP_254218.1)
   MetaNetX MNXR104258

70. Siroheme ton dependend transport system  extracellular to periplasm
   H+ [periplasm] + Siroheme [extracellular space] -> H+ [cytosol] + Siroheme [periplasm]
   Genes: NP_248890.1 and NP_249660.1 and NP_253398.1

71. Toluene  outer membrane porin transport
   Toluene [extracellular space] <-> Toluene [periplasm]
   Genes: NP_251590.1 or NP_252382.1
   MetaNetX MNXR104917

72. Tetradecanoate transport via facilitated irreversible diffusion (extracellular to periplasm)
   Tetradecanoate (n-C14:0) [extracellular space] -> Tetradecanoate (n-C14:0) [periplasm]
   Genes: NP_249979.1 or NP_250455.1
   MetaNetX MNXR99092

73. Tetradecenoate transport via facilitated irreversible diffusion (extracellular to periplasm)
   Tetradecenoate (n-C14:1) [extracellular space] -> Tetradecenoate (n-C14:1) [periplasm]
   Genes: NP_249979.1 or NP_250455.1
   MetaNetX MNXR99096

74. Tetracycline transport via TolC system
   H+ [periplasm] + Tetracycline [periplasm] -> H+ [cytosol] + Tetracycline [extracellular space]
   Genes: (NP_249116.1 and NP_249117.1 and NP_249118.1) or (NP_250708.1 and NP_253289.1 and NP_253661.1) or (NP_253144.1 and NP_253145.1 and NP_253146.1)
   MetaNetX MNXR104977

75. Uridine transport via diffusion (extracellular to periplasm)
   Uridine [extracellular space] <-> Uridine [periplasm]
   Genes: NP_248855.1 or NP_248925.1
   MetaNetX MNXR105165

76. Vacenic acid  transport via  extracellular to periplasm
   Vaccenic acid [extracellular space] -> Vaccenic acid [periplasm]
   Genes: NP_249979.1

77. Vanillin transport via diffusion  extracellular to periplasm
   Vanillin [extracellular space] <-> Vanillin [periplasm]
   Genes: NP_253585.1
   MetaNetX MNXR105193

78. Vanillate transport via diffusion  extracellular to periplasm
   Vanillate [extracellular space] <-> Vanillate [periplasm]
   Genes: NP_248931.1 or NP_253585.1
   MetaNetX MNXR105194

79. Novobiocin transport via diffusion (extracellular to periplasm)
   Novobiocin [extracellular space] <-> Novobiocin [periplasm]
   Genes: none (spontaneous)
   Rhea 35175, 35176; MetaNetX MNXR102008

80. Novobiocin transport via TolC system
   H+ [periplasm] + Novobiocin [periplasm] -> H+ [cytosol] + Novobiocin [extracellular space]
   Genes: NP_250708.1 and NP_253289.1 and NP_253661.1
   MetaNetX MNXR102009

Boundary reactions, extracellular space, both ways: 2,5-diketo-D-gluconate; 2-Dehydro-D-gluconate; 3-Oxoadipate; Cis 4 Hydroxy D proline; Trans 4 Hydroxy L proline; 4 Oxopentanoate; 5-Aminopentanoate; N-Acetylneuraminate; Ampicillin; Biliverdin cytosol; Choline sulfate; Coniferol; Creatine cytosol; D Leucine; N,N-Dimethylglycine; D-Ornithine; D Tyrosine; D Valine; Ferulate; Glutarate; Glycol; M-Xylene; Phenylethyl alcohol; P-methyltoluene.

Boundary reactions, periplasm, leaves the system: Cellulose (n=4 repeating units); Protoheme.

Boundary reactions, periplasm, both ways: 3 Hydroxy 4 acetylthiobutanoic acid; Indole 3 acetate; 3 Hydroxy 4Z decenic acid; 3 Hydroxyhexadecanoic acid; (R)-3-Hydroxybutanoate; 3 Hydroxypentanoic acid; 3 Hydroxy 6 phenylhexanoic acid; 3 Hydroxy 8 phenyloctanoic acid; 3 Hydroxy 4 acetylthiobutanoic acid.

Boundary reactions, extracellular space, leaves the system: Maltohexaose; Maltose; 2 4 6 Trinitrotoluene.

Genes: NP_251590.1, NP_252382.1, NP_248967.1, NP_248931.1, NP_249979.1, NP_250903.1, NP_248855.1, NP_248925.1, NP_253191.1, NP_249116.1, NP_249117.1, NP_249118.1, NP_250708.1, NP_253289.1, NP_253661.1, NP_253144.1, NP_253145.1, NP_253146.1, NP_248890.1, NP_249660.1, NP_252479.1, NP_250455.1, NP_249649.1, NP_248982.1, NP_251958.1, NP_252590.1, NP_249661.1, NP_250304.1, NP_254218.1, NP_249622.1, NP_251378.1, NP_251156.1, NP_253524.1, NP_251601.1, NP_253398.1, NP_251969.1, NP_250612.1, NP_253585.1

Subsystem: Transport, Outer Membrane